One subsystem of Lactobacillus helveticus CIRM-BIA 103 (Tjmoutinho/Lactobacillus), a genome-scale metabolic model of Lactobacillus helveticus: 18 reactions and 4 genes.
The model file names no subsystems; reactions are grouped by the subsystem or pathway that their identifiers have in BiGG, VMH, KEGG or MetaCyc, so a group may be only a fragment of its pathway.

reaction | equation | compartment | EC | gene rule | PMID
Dodecanoyl-[acyl-carrier protein]:malonyl-CoA C-acyltransferase(decarboxylating, oxoacyl- and enoyl-reducing) | NADH + 2 H+ + (2E)-Dodecenoyl-[acp] → NAD + Dodecanoyl-ACP | cytosol | 1.3.1.9, 2.3.1.86 | 1226332_._3_._peg_._145 | -
dodecanoyl-[acyl-carrier-protein]:malonyl-[acyl-carrier-protein] C-acyltransferase (decarboxylating) | Dodecanoyl-ACP + Malonyl-acyl-carrierprotein- → CO2 + 3-oxotetradecanoyl-acp + ACP | cytosol | 2.3.1.179, 2.3.1.180, 2.3.1.41 | 1226332_._3_._peg_._151 and 1226332_._3_._peg_._155 | -
[Acyl-carrier-protein] acetyltransferase | CoA + H+ + hexadecanoyl-acp ⇌ Palmitoyl-CoA + ACP | cytosol | - | 1226332_._3_._peg_._153 | -
Malonyl-CoA:[acyl-carrier-protein] S-malonyltransferase | H+ + Malonyl-CoA + ACP ⇌ CoA + Malonyl-acyl-carrierprotein- | cytosol | 2.3.1.39, 2.3.1.85, 2.3.1.86 | 1226332_._3_._peg_._153 | -
butyryl-[acyl-carrier protein]:malonyl-[acyl-carrier-protein] C-acyltransferase (decarboxylating) | Butyryl-ACP + Malonyl-acyl-carrierprotein- → CO2 + 3-Oxohexanoyl-[acp] + ACP | cytosol | 2.3.1.179, 2.3.1.180, 2.3.1.41 | 1226332_._3_._peg_._151 and 1226332_._3_._peg_._155 | -
acetyl-CoA:[acyl-carrier-protein] S-acetyltransferase | Acetyl-CoA + ACP ⇌ CoA + Acetyl-ACP | cytosol | 2.3.1.179, 2.3.1.180, 2.3.1.38 | 1226332_._3_._peg_._151 and 1226332_._3_._peg_._155 | -
Acyl-[acyl-carrier-protein]:malonyl-[acyl-carrier-protein] C-acyltransferase (decarboxylating) | Malonyl-acyl-carrierprotein- + Acetyl-ACP → CO2 + Acetoacetyl-ACP + ACP | cytosol | 2.3.1.179, 2.3.1.180, 2.3.1.41 | 1226332_._3_._peg_._151 and 1226332_._3_._peg_._155 | -
hexanoyl-[acyl-carrier protein]:malonyl-[acyl-carrier-protein] C-acyltransferase (decarboxylating) | H+ + Hexanoyl-ACP + Malonyl-acyl-carrierprotein- → CO2 + 3-oxooctanoyl-acp + ACP | cytosol | 2.3.1.179, 2.3.1.180, 2.3.1.41 | 1226332_._3_._peg_._151 and 1226332_._3_._peg_._155 | -
Decanoyl-[acyl-carrier protein]:malonyl-[acyl-carrier-protein] C-acyltransferase (decarboxylating) | Decanoyl-ACP + Malonyl-acyl-carrierprotein- → CO2 + 3-oxododecanoyl-acp + ACP | cytosol | 2.3.1.179, 2.3.1.180, 2.3.1.41 | 1226332_._3_._peg_._151 and 1226332_._3_._peg_._155 | -
Tetradecanoyl-[acyl-carrier protein]:malonyl-[acyl-carrier-protein] C-acyltransferase (decarboxylating) | Myristoyl-ACP + Malonyl-acyl-carrierprotein- → CO2 + 3-oxohexadecanoyl-acp + ACP | cytosol | 2.3.1.179, 2.3.1.180, 2.3.1.41 | 1226332_._3_._peg_._151 and 1226332_._3_._peg_._155 | -
Octanoyl-[acyl-carrier protein]:malonyl-[acyl-carrier-protein] C-acyltransferase (decarboxylating) | Octanoyl-ACP + Malonyl-acyl-carrierprotein- → CO2 + 3-oxodecanoyl-acp + ACP | cytosol | 2.3.1.179, 2.3.1.180, 2.3.1.41 | 1226332_._3_._peg_._151 and 1226332_._3_._peg_._155 | -
Decanoyl-[acyl-carrier protein]:malonyl-CoA C-acyltransferase(decarboxylating, oxoacyl- and enoyl-reducing) | NADH + 2 H+ + (2E)-Decenoyl-[acp] → NAD + Decanoyl-ACP | cytosol | 1.3.1.9, 2.3.1.86 | 1226332_._3_._peg_._145 | -
Butyryl-[acyl-carrier protein]:malonyl-CoA C-acyltransferase(decarboxylating, oxoacyl- and enoyl-reducing) | NADH + 2 H+ + But-2-enoyl-[acyl-carrier protein] → NAD + Butyryl-ACP | cytosol | 1.3.1.9, 2.3.1.86 | 1226332_._3_._peg_._145 | -
rxn07579 | NADH + H+ + (2E)-Octadecenoyl-[acp] ⇌ NAD + Stearoyl-[acyl-carrier protein] | cytosol | 1.3.1.-, 1.3.1.9 | 1226332_._3_._peg_._145 | -
Octanoyl-[acyl-carrier protein]:malonyl-CoA C-acyltransferase(decarboxylating, oxoacyl- and enoyl-reducing) | NADH + H+ + (2E)-Octenoyl-[acp] → NAD + Octanoyl-ACP | cytosol | 1.3.1.9, 2.3.1.86 | 1226332_._3_._peg_._145 | -
Hexadecanoyl-[acyl-carrier protein]:malonyl-CoA C-acyltransferase(decarboxylating, oxoacyl- and enoyl-reducing) | NADH + H+ + (2E)-Hexadecenoyl-[acp] → NAD + hexadecanoyl-acp | cytosol | 1.3.1.9, 2.3.1.86 | 1226332_._3_._peg_._145 | -
Tetradecanoyl-[acyl-carrier protein]:malonyl-CoA C-acyltransferase(decarboxylating, oxoacyl- and enoyl-reducing) | NADH + 2 H+ + (2E)-Tetradecenoyl-[acp] → NAD + Myristoyl-ACP | cytosol | 1.3.1.9, 2.3.1.86 | 1226332_._3_._peg_._145 | -
Hexanoyl-[acyl-carrier protein]:malonyl-CoA C-acyltransferase(decarboxylating, oxoacyl- and enoyl-reducing) | NADH + H+ + (2E)-Hexenoyl-[acp] → NAD + Hexanoyl-ACP | cytosol | 1.3.1.9, 2.3.1.86 | 1226332_._3_._peg_._145 | -

Subsystem: Fatty acid biosynthesis